Phenylalanine metabolism in Leptospira interrogans serovar Copenhageni
Subsystem of 44275.5 (emmamglass/PATHGENN), a genome-scale metabolic model of Leptospira interrogans serovar Copenhageni. It holds 17 reactions and 30 genes.
The model file names no subsystems; reactions are grouped by the subsystem or pathway that their identifiers have in BiGG, VMH, KEGG or MetaCyc, so a group may be only a fragment of its pathway.
The model names genes by KEGG entries, such as lil:LA_1032. These are probably homologs, not this organism's own genes.

1. 2,3-Dehydroadipyl-Coa Hydratase (rxn37816_c), EC 4.2.1.17
   (3S)-3-Hydroxyadipyl-CoA <-> 5-Carboxy-2-pentenoyl-CoA + H2O  (cytosol)
   Genes: lil:LA_1032 or lie:LIF_A2699 or lis:LIL_10573

2. 3-oxo-5,6-dehydrosuberyl-CoA thiolase (rxn38535_c), EC 2.3.1.16
   (5Z)-7-carboxy-3-oxohept-5-enoyl-CoA + CoA <-> Acetyl-CoA + 5-Carboxy-2-pentenoyl-CoA  (cytosol)
   Genes: aalg:AREALGSMS7_02917 or lie:LIF_A0748

3. Succinyl-CoA:acetyl-CoA C-acyltransferase (rxn00598_c), EC 2.3.1.-, 2.3.1.16, 2.3.1.174
   Acetyl-CoA + Succinyl-CoA <-> 3-Oxoadipyl-CoA + CoA  (cytosol)
   Genes: lic:LIC_13279 or lil:LA_2689

4. Caffeoyl-CoA O-methyltransferase (rxn33688_c), EC 2.1.1.104
   Caffeoyl-CoA + S-Adenosyl-L-methionine <-> Feruloyl-CoA + S-Adenosyl-homocysteine + H+  (cytosol)
   Genes: hyj:FHG12_12845 or fsy:FsymDg_0641 or frx:F7310_09940 or npu:Npun_R3683

5. Phenylpropanoate:NAD+ delta2-oxidoreductase (rxn01610_c), EC 1.3.1.31
   (E)-Cinnamate + NADH + H+ <-> Phenylpropanoate + NAD  (cytosol)
   Genes: cbei:LF65_02094

6. 3-phenylpropanoate,NADH:oxygen oxidoreductase (2,3-hydroxylating) (rxn04597_c), EC 1.14.12.19
   NADH + O2 + H+ + Phenylpropanoate -> cis-3-(3-carboxyethyl)-3,5-cyclohexadiene-1,2-diol + NAD  (cytosol)
   Genes: lic:LIC_10633

7. Phenylalanine Transaminase (rxn38254_c), EC 2.6.1.1, 2.6.1.5, 2.6.1.57
   L-Glutamate + Phenylpyruvate <-> 2-Oxoglutarate + L-Phenylalanine  (cytosol)
   Genes: lic:LIC_11790 or kst:KSMBR1_2855 or pab:PAB1523 or pmut:DPM13_18890 or lil:LA_1182

8. N-Benzoylglycine amidohydrolase (rxn01037_c), EC 3.5.1.32
   Hippurate + H2O <-> Glycine + Benzoate  (cytosol)
   Genes: ngg:RG540_CH38170

9. 2-phenylacetamide amidohydrolase (rxn32389_c), EC 3.5.1.4
   2-Phenylacetamide + H2O + H+ <-> NH3 + PACT  (cytosol)
   Genes: lagg:B0E33_10030 or fbt:D770_25305 or lil:LA_1333 or lic:LIC_12392

10. Phenylacetate-Coa Ligase (rxn30045_c), EC 6.2.1.30
   PACT + ATP + CoA -> PPi + AMP + 2 H+ + Phenylacetyl-CoA  (cytosol)
   Genes: dwd:DSCW_47150

11. R09840 (rxn16681_c), EC 3.1.2.-
   Phenylacetyl-CoA + H2O -> 2-phenylacetate + CoA + H+  (cytosol)
   Genes: cct:CC1_05430

12. Phenylacetyl-Coa:Oxygen Oxidoreductase (1,2-Epoxidizing) (rxn16679_c), EC 1.14.13.149
   NADPH + O2 + H+ + Phenylacetyl-CoA -> 2-(1,2-Epoxy-1,2-dihydrophenyl)acetyl-CoA + H2O + NADP  (cytosol)
   Genes: bagr:BA6348_06555 or fse:DI487_07280

13. phenylacetyl-CoA:quinone oxidoreductase (rxn04999_c), EC 1.17.5.1
   H2O + 2 Chinone + Phenylacetyl-CoA <-> Phenylglyoxylyl-CoA + 2 Quinol  (cytosol)
   Genes: tak:Tharo_1296

14. phenylglyoxylyl-CoA hydrolase (rxn05047_c), EC 3.1.2.25
   H2O + Phenylglyoxylyl-CoA -> Benzoylformate + CoA + H+  (cytosol)
   Genes: tak:Tharo_1296

15. 2-(1,2-Epoxy-1,2-Dihydrophenyl)Acetyl-Coa Isomerase (rxn16678_c), EC 5.3.3.18
   2-Oxepin-2(3H)-ylideneacetyl-CoA -> 2-(1,2-Epoxy-1,2-dihydrophenyl)acetyl-CoA  (cytosol)
   Genes: aalg:AREALGSMS7_02917 or lie:LIF_A0748

16. Aminephen-Rxn.P (rxn19157_c), EC 1.4.3.21, 1.4.3.4, 1.4.3.6
   Phenethylamine + H2O + O2 -> alpha-Tolualdehyde + NH3 + H2O2  (cytosol)
   Genes: cthe:Chro_2389 or grs:C7S20_17155

17. trans-Cinnamate,NADH:oxygen oxidoreductase (2,3-hydroxylating) (rxn04598_c), EC 1.14.12.19
   NADH + O2 + H+ + (E)-Cinnamate -> cis-3-(3-Carboxyethenyl)-3,5-cyclohexadiene-1,2-diol + NAD  (cytosol)
   Genes: lic:LIC_10633

Genes: lil:LA_1032, lie:LIF_A2699, lis:LIL_10573, cct:CC1_05430, hyj:FHG12_12845, fsy:FsymDg_0641, frx:F7310_09940, npu:Npun_R3683, cbei:LF65_02094, lic:LIC_11790, kst:KSMBR1_2855, pab:PAB1523, pmut:DPM13_18890, lil:LA_1182, dwd:DSCW_47150, bagr:BA6348_06555, fse:DI487_07280, ngg:RG540_CH38170, tak:Tharo_1296, lagg:B0E33_10030, fbt:D770_25305, lil:LA_1333, lic:LIC_12392, lic:LIC_13279, lil:LA_2689, aalg:AREALGSMS7_02917, lie:LIF_A0748, cthe:Chro_2389, grs:C7S20_17155, lic:LIC_10633